BiGGr 562_61496: Transport, Inner Membrane (part 2 of 2)
Organism: Escherichia coli (genome 562.61496)
301 reactions and 254 genes.
The model file names no subsystems; reactions are grouped by the subsystem or pathway that their identifiers have in BiGG, VMH, KEGG or MetaCyc, so a group may be only a fragment of its pathway.

160. ethanesulfonate transport via ABC system (periplasm) (ETHSO3abcpp)
   ATP(4-) [cytosol] + ethanesulfonate [periplasm] + H2O [cytosol] -> ADP(3-) [cytosol] + ethanesulfonate [cytosol] + hydron [cytosol] + phosphate [cytosol]
   Genes: BKNJDOOD_03830 and BKNJDOOD_03831 and BKNJDOOD_03827

161. sulfoacetate transport via ABC system (periplasm) (SULFACabcpp)
   ATP(4-) [cytosol] + H2O [cytosol] + sulfonatoacetate [periplasm] -> ADP(3-) [cytosol] + hydron [cytosol] + phosphate [cytosol] + sulfonatoacetate [cytosol]
   Genes: BKNJDOOD_03830 and BKNJDOOD_03831 and BKNJDOOD_03827

162. protoheme transport via ABC system (periplasm) (PHEMEabcpp), EC 3.6.3.41
   ATP(4-) [cytosol] + H2O [cytosol] + ferroheme b(2-) [cytosol] -> ADP(3-) [cytosol] + hydron [cytosol] + ferroheme b(2-) [periplasm] + phosphate [cytosol]
   Genes: BKNJDOOD_02310 and BKNJDOOD_02309 and BKNJDOOD_02311 and BKNJDOOD_02308 and BKNJDOOD_02307

163. L-methionine S-oxide transport via ABC system (periplasm) (METSOX1abcpp)
   ATP(4-) [cytosol] + H2O [cytosol] + L-methionine (S)-S-oxide [periplasm] -> ADP(3-) [cytosol] + hydron [cytosol] + L-methionine (S)-S-oxide [cytosol] + phosphate [cytosol]

164. isethionate transport via ABC system (periplasm) (ISETACabcpp)
   ATP(4-) [cytosol] + H2O [cytosol] + isethionate [periplasm] -> ADP(3-) [cytosol] + hydron [cytosol] + isethionate [cytosol] + phosphate [cytosol]
   Genes: (BKNJDOOD_04492 and BKNJDOOD_04491 and BKNJDOOD_04489) or (BKNJDOOD_03831 and BKNJDOOD_03830 and BKNJDOOD_03827)

165. Na+/myo-inositol symporter (periplasm) (INOSTt4pp)
   myo-inositol [periplasm] + sodium(1+) [periplasm] -> myo-inositol [cytosol] + sodium(1+) [cytosol]
   Genes: BKNJDOOD_00400

166. L-methionine R-oxide transport via ABC system (periplasm) (METSOX2abcpp)
   ATP(4-) [cytosol] + H2O [cytosol] + L-methionine (R)-S-oxide [periplasm] -> ADP(3-) [cytosol] + hydron [cytosol] + L-methionine (R)-S-oxide [cytosol] + phosphate [cytosol]

167. methanesulfonate transport via ABC system (periplasm) (MSO3abcpp)
   ATP(4-) [cytosol] + H2O [cytosol] + methanesulfonate [periplasm] -> ADP(3-) [cytosol] + hydron [cytosol] + methanesulfonate [cytosol] + phosphate [cytosol]
   Genes: BKNJDOOD_03831 and BKNJDOOD_03827 and BKNJDOOD_03830

168. maltose transport via ABC system (periplasm) (MALTabcpp), EC 3.6.3.19
   ATP(4-) [cytosol] + H2O [cytosol] + maltose [periplasm] -> ADP(3-) [cytosol] + hydron [cytosol] + maltose [cytosol] + phosphate [cytosol]
   Genes: BKNJDOOD_05468 and BKNJDOOD_05465 and BKNJDOOD_05469 and BKNJDOOD_05467

169. Mannose-6-phosphate transport via phosphate antiport (periplasm) (MAN6Pt6_2pp)
   alpha-D-mannose 6-phosphate(2-) [periplasm] + 2 phosphate [cytosol] -> alpha-D-mannose 6-phosphate(2-) [cytosol] + 2 phosphate [periplasm]
   Genes: BKNJDOOD_00413

170. 2-O-alpha-mannosyl-D-glycerate transport via PEP:Pyr PTS (periplasm) (MANGLYCptspp)
   2-(alpha-D-mannosyl)-D-glycerate [periplasm] + phosphonatoenolpyruvate [cytosol] -> 2-O-(6-phospho-alpha-D-mannosyl)-D-glycerate [cytosol] + pyruvate [cytosol]
   Genes: BKNJDOOD_02061 and BKNJDOOD_04120 and BKNJDOOD_02060

171. Cobinamide transport via ABC system (uptake, periplasm) (CBIuabcpp), EC 3.6.3.33
   ATP(4-) [cytosol] + cobinamide [periplasm] + H2O [cytosol] -> ADP(3-) [cytosol] + cobinamide [cytosol] + hydron [cytosol] + phosphate [cytosol]
   Genes: BKNJDOOD_02902 and BKNJDOOD_04678 and BKNJDOOD_02904

172. mannitol transport via PEP:Pyr PTS (periplasm) (MNLptspp)
   D-mannitol [periplasm] + phosphonatoenolpyruvate [cytosol] -> D-mannitol 1-phosphate(2-) [cytosol] + pyruvate [cytosol]
   Genes: (BKNJDOOD_02061 and BKNJDOOD_00505 and BKNJDOOD_02060) or (BKNJDOOD_02061 and BKNJDOOD_01442 and BKNJDOOD_01443 and BKNJDOOD_02060) or (BKNJDOOD_02061 and BKNJDOOD_01787 and BKNJDOOD_01789 and BKNJDOOD_01788 and BKNJDOOD_02060)

173. NMN permease (periplasm) (NMNPtpp)
   NMN(-) [periplasm] -> NMN(-) [cytosol]
   Genes: BKNJDOOD_04096

174. Pantothenate sodium symporter (periplasm) (PNTOt4pp)
   sodium(1+) [periplasm] + (R)-pantothenate [periplasm] -> sodium(1+) [cytosol] + (R)-pantothenate [cytosol]
   Genes: BKNJDOOD_00933

175. L-proline transport via ABC system (periplasm) (PROabcpp)
   ATP(4-) [cytosol] + H2O [cytosol] + L-proline [periplasm] -> ADP(3-) [cytosol] + hydron [cytosol] + phosphate [cytosol] + L-proline [cytosol]
   Genes: BKNJDOOD_01817 and BKNJDOOD_01816 and BKNJDOOD_01815

176. Na+/Proline-L symporter (periplasm) (PROt4pp)
   sodium(1+) [periplasm] + L-proline [periplasm] -> sodium(1+) [cytosol] + L-proline [cytosol]
   Genes: BKNJDOOD_03672

177. putrescine transport via ABC system (periplasm) (PTRCabcpp), EC 3.6.3.31
   ATP(4-) [cytosol] + H2O [cytosol] + 1,4-butanediammonium [periplasm] -> ADP(3-) [cytosol] + hydron [cytosol] + phosphate [cytosol] + 1,4-butanediammonium [cytosol]
   Genes: (BKNJDOOD_03923 and BKNJDOOD_03922 and BKNJDOOD_03920 and BKNJDOOD_03921) or (BKNJDOOD_03139 and BKNJDOOD_03136 and BKNJDOOD_03138 and BKNJDOOD_03135) or (BKNJDOOD_03511 and BKNJDOOD_03510 and BKNJDOOD_03512 and BKNJDOOD_03513)

178. Adenosylcobalamin transport via ABC system (periplasm) (ADOCBLabcpp)
   cobamamide [periplasm] + ATP(4-) [cytosol] + H2O [cytosol] -> cobamamide [cytosol] + ADP(3-) [cytosol] + hydron [cytosol] + phosphate [cytosol]
   Genes: BKNJDOOD_02904 and BKNJDOOD_04678 and BKNJDOOD_02902

179. L-carnitine transport via ABC system (periplasm) (CRNabcpp)
   ATP(4-) [cytosol] + (R)-carnitine [periplasm] + H2O [cytosol] -> ADP(3-) [cytosol] + (R)-carnitine [cytosol] + hydron [cytosol] + phosphate [cytosol]
   Genes: BKNJDOOD_01815 and BKNJDOOD_01817 and BKNJDOOD_01816

180. crotonobetaine transport via ABC system (periplasm) (CTBTabcpp)
   ATP(4-) [cytosol] + (E)-4-(trimethylammonio)but-2-enoate [periplasm] + H2O [cytosol] -> ADP(3-) [cytosol] + (E)-4-(trimethylammonio)but-2-enoate [cytosol] + hydron [cytosol] + phosphate [cytosol]
   Genes: BKNJDOOD_01816 and BKNJDOOD_01817 and BKNJDOOD_01815

181. D-ribose transport via ABC system (periplasm) (RIBabcpp), EC 3.6.3.17
   ATP(4-) [cytosol] + H2O [cytosol] + D-ribofuranose [periplasm] -> ADP(3-) [cytosol] + hydron [cytosol] + phosphate [cytosol] + D-ribofuranose [cytosol]
   Genes: (BKNJDOOD_05198 and BKNJDOOD_05201 and BKNJDOOD_05199 and BKNJDOOD_05196) or (BKNJDOOD_00328 and BKNJDOOD_00327 and BKNJDOOD_00329 and BKNJDOOD_00331) or (BKNJDOOD_05384 and BKNJDOOD_05387 and BKNJDOOD_05385)

182. Glycerol-3-phosphate : phosphate antiporter (periplasm) (GLYC3Pt6pp)
   sn-glycerol 3-phosphate(2-) [periplasm] + phosphate [cytosol] -> sn-glycerol 3-phosphate(2-) [cytosol] + phosphate [periplasm]
   Genes: BKNJDOOD_02256

183. glycolate transport via sodium symport (periplasm) (GLYCLTt4pp)
   glycolate [periplasm] + sodium(1+) [periplasm] -> glycolate [cytosol] + sodium(1+) [cytosol]
   Genes: BKNJDOOD_05412

184. glycerol transport via channel (periplasm) (GLYCtpp)
   glycerol [cytosol] <-> glycerol [periplasm]
   Genes: BKNJDOOD_00105

185. H2O transport via diffusion (periplasm) (H2Otpp)
   H2O [periplasm] <-> H2O [cytosol]
   Genes: BKNJDOOD_03900

186. L-glutamine transport via ABC system (periplasm) (GLNabcpp), EC 3.6.3.21
   ATP(4-) [cytosol] + L-glutamine [periplasm] + H2O [cytosol] -> ADP(3-) [cytosol] + L-glutamine [cytosol] + hydron [cytosol] + phosphate [cytosol]
   Genes: BKNJDOOD_04027 and BKNJDOOD_04029 and BKNJDOOD_04028

187. L-glutamate transport via ABC system (periplasm) (GLUabcpp), EC 3.6.3.21
   ATP(4-) [cytosol] + L-glutamate(1-) [periplasm] + H2O [cytosol] -> ADP(3-) [cytosol] + L-glutamate(1-) [cytosol] + hydron [cytosol] + phosphate [cytosol]
   Genes: BKNJDOOD_04205 and BKNJDOOD_04203 and BKNJDOOD_04204 and BKNJDOOD_04206

188. L-histidine transport via ABC system (periplasm) (HISabcpp), EC 3.6.3.21
   ATP(4-) [cytosol] + H2O [cytosol] + L-histidine zwitterion [periplasm] -> ADP(3-) [cytosol] + hydron [cytosol] + L-histidine zwitterion [cytosol] + phosphate [cytosol]
   Genes: BKNJDOOD_02177 and BKNJDOOD_02178 and BKNJDOOD_02176 and BKNJDOOD_02175

189. Na+/glutamate symport (periplasm) (GLUt4pp)
   L-glutamate(1-) [periplasm] + sodium(1+) [periplasm] -> L-glutamate(1-) [cytosol] + sodium(1+) [cytosol]
   Genes: BKNJDOOD_00444

190. Glyceraldehyde facilitated diffusion (periplasm) (GLYALDtpp)
   D-glyceraldehyde [periplasm] <-> D-glyceraldehyde [cytosol]
   Genes: BKNJDOOD_00105

191. D-glucose transport via PEP:Pyr PTS (periplasm) (GLCptspp)
   D-glucopyranose [periplasm] + phosphonatoenolpyruvate [cytosol] -> D-glucopyranose 6-phosphate(2-) [cytosol] + pyruvate [cytosol]
   Genes: (BKNJDOOD_02997 and BKNJDOOD_02061 and BKNJDOOD_02059 and BKNJDOOD_02060) or (BKNJDOOD_03536 and BKNJDOOD_02060 and BKNJDOOD_02061 and BKNJDOOD_02059) or (BKNJDOOD_02786 and BKNJDOOD_02061 and BKNJDOOD_02787 and BKNJDOOD_02788 and BKNJDOOD_02060)

192. Urea transport via facilitate diffusion (periplasm) (UREAtpp)
   carbamimidic acid [periplasm] <-> carbamimidic acid [cytosol]
   Genes: BKNJDOOD_00105

193. sn-Glycerol 3-phosphate transport via ABC system (periplasm) (GLYC3Pabcpp), EC 3.6.3.20
   ATP(4-) [cytosol] + sn-glycerol 3-phosphate(2-) [periplasm] + H2O [cytosol] -> ADP(3-) [cytosol] + sn-glycerol 3-phosphate(2-) [cytosol] + hydron [cytosol] + phosphate [cytosol]
   Genes: BKNJDOOD_00710 and BKNJDOOD_00711 and BKNJDOOD_00708 and BKNJDOOD_00712

194. D-galactose transport via ABC system (periplasm) (GALabcpp), EC 3.6.3.17
   ATP(4-) [cytosol] + alpha-D-galactose [periplasm] + H2O [cytosol] -> ADP(3-) [cytosol] + alpha-D-galactose [cytosol] + hydron [cytosol] + phosphate [cytosol]
   Genes: (BKNJDOOD_02375 and BKNJDOOD_02374 and BKNJDOOD_02373) or (BKNJDOOD_05201 and BKNJDOOD_05198 and BKNJDOOD_05199 and BKNJDOOD_05196)

195. cellobiose transport via PEP:Pyr PTS (CELBpts)
   cellobiose [extracellular space] + phosphonatoenolpyruvate [cytosol] -> 6-phosphonato-beta-D-glucosyl-(1->4)-D-glucose(2-) [cytosol] + pyruvate [cytosol]
   Genes: BKNJDOOD_02060 and BKNJDOOD_02873 and BKNJDOOD_02874 and BKNJDOOD_02875 and BKNJDOOD_02061

196. D-mannose transport via PEP:Pyr PTS (periplasm) (MANptspp)
   D-mannopyranose [periplasm] + phosphonatoenolpyruvate [cytosol] -> alpha-D-mannose 6-phosphate(2-) [cytosol] + pyruvate [cytosol]
   Genes: BKNJDOOD_02786 and BKNJDOOD_02787 and BKNJDOOD_02788 and BKNJDOOD_02060 and BKNJDOOD_02061

197. maltose transport via PEP:Pyr PTS (periplasm) (MALTptspp)
   maltose [periplasm] + phosphonatoenolpyruvate [cytosol] -> alpha-maltose 6'-phosphate(2-) [cytosol] + pyruvate [cytosol]
   Genes: BKNJDOOD_02997 and BKNJDOOD_02059 and BKNJDOOD_02061 and BKNJDOOD_02060

198. D-cysteine uptake via ABC system (periplasm) (CYSDabcpp)
   ATP(4-) [cytosol] + D-cysteine zwitterion [periplasm] + H2O [cytosol] -> ADP(3-) [cytosol] + D-cysteine zwitterion [cytosol] + hydron [cytosol] + phosphate [cytosol]

199. D-glucose transport via ABC system (periplasm) (GLCabcpp), EC 3.6.3.17
   ATP(4-) [cytosol] + D-glucopyranose [periplasm] + H2O [cytosol] -> ADP(3-) [cytosol] + D-glucopyranose [cytosol] + hydron [cytosol] + phosphate [cytosol]
   Genes: BKNJDOOD_02374 and BKNJDOOD_02375 and BKNJDOOD_02373

200. O-Acetyl-L-serine export via facilitated transport (ACSERtpp)
   O-acetyl-L-serine [cytosol] -> O-acetyl-L-serine [periplasm]
   Genes: BKNJDOOD_01897 or BKNJDOOD_03064

201. sn-glycerol-3-phosphoglycerol transport via ABC system (periplasm) (G3PGabcpp)
   ATP(4-) [cytosol] + sn-glycero-3-phosphoglycerol(1-) [periplasm] + H2O [cytosol] -> ADP(3-) [cytosol] + sn-glycero-3-phosphoglycerol(1-) [cytosol] + hydron [cytosol] + phosphate [cytosol]
   Genes: BKNJDOOD_00712 and BKNJDOOD_00711 and BKNJDOOD_00708 and BKNJDOOD_00710

202. sn-glycerol-3-phosphoethanolamine transport via ABC system (periplasm) (G3PIabcpp)
   ATP(4-) [cytosol] + 1-(sn-glycero-3-O-phosphonato)-1D-myo-inositol [periplasm] + H2O [cytosol] -> ADP(3-) [cytosol] + 1-(sn-glycero-3-O-phosphonato)-1D-myo-inositol [cytosol] + hydron [cytosol] + phosphate [cytosol]
   Genes: BKNJDOOD_00712 and BKNJDOOD_00711 and BKNJDOOD_00708 and BKNJDOOD_00710

203. sn-glycerol-3-phosphoserine transport via ABC system (periplasm) (G3PSabcpp)
   ATP(4-) [cytosol] + sn-glycero-3-phosphoserine(1-) [periplasm] + H2O [cytosol] -> ADP(3-) [cytosol] + sn-glycero-3-phosphoserine(1-) [cytosol] + hydron [cytosol] + phosphate [cytosol]
   Genes: BKNJDOOD_00712 and BKNJDOOD_00711 and BKNJDOOD_00708 and BKNJDOOD_00710

204. phosphatidate transport via ABC system (n-C16:0, periplasm) (PA160abcpp)
   ATP(4-) [cytosol] + H2O [cytosol] + 1,2-dihexadecanoyl-sn-glycerol-3-phosphate(2-) [cytosol] -> ADP(3-) [cytosol] + hydron [cytosol] + 1,2-dihexadecanoyl-sn-glycerol-3-phosphate(2-) [periplasm] + phosphate [cytosol]
   Genes: BKNJDOOD_03856

205. D-alanyl-D-alanine (DalaDala) transport via ABC system (periplasm) (ALAALAabcpp)
   D-alanyl-D-alanine zwitterion [periplasm] + ATP(4-) [cytosol] + H2O [cytosol] -> ADP(3-) [cytosol] + D-alanyl-D-alanine zwitterion [cytosol] + hydron [cytosol] + phosphate [cytosol]
   Genes: BKNJDOOD_00568 and BKNJDOOD_00572 and BKNJDOOD_00570 and BKNJDOOD_00575 and BKNJDOOD_00573

206. sn-glycerol-3-phosphoethanolamine transport via ABC system (periplasm) (G3PEabcpp)
   ATP(4-) [cytosol] + glycerophosphatidylethanolamine [periplasm] + H2O [cytosol] -> ADP(3-) [cytosol] + glycerophosphatidylethanolamine [cytosol] + hydron [cytosol] + phosphate [cytosol]
   Genes: BKNJDOOD_00712 and BKNJDOOD_00711 and BKNJDOOD_00708 and BKNJDOOD_00710

207. sn-glycerol-3-phosphocholine transport via ABC system (periplasm) (G3PCabcpp)
   ATP(4-) [cytosol] + choline alfoscerate [periplasm] + H2O [cytosol] -> ADP(3-) [cytosol] + choline alfoscerate [cytosol] + hydron [cytosol] + phosphate [cytosol]
   Genes: BKNJDOOD_00712 and BKNJDOOD_00711 and BKNJDOOD_00708 and BKNJDOOD_00710

208. 1,2 diacylglycerol transport via flipping (periplasm to cytoplasm, n-C14:1) (12DGR141tipp)
   1,2-di-(7Z-tetradecenoyl)-sn-glycerol [periplasm] -> 1,2-di-(7Z-tetradecenoyl)-sn-glycerol [cytosol]

209. L-Prolinylglycine (Pro-Gly) transport via ABC system (periplasm) (PROGLYabcpp)
   ATP(4-) [cytosol] + H2O [cytosol] + L-prolinylglycine zwitterion [periplasm] -> ADP(3-) [cytosol] + hydron [cytosol] + phosphate [cytosol] + L-prolinylglycine zwitterion [cytosol]
   Genes: BKNJDOOD_00568 and BKNJDOOD_00572 and BKNJDOOD_00575 and BKNJDOOD_00573 and BKNJDOOD_00570

210. Fructose transport via PEP:Pyr PTS (f6p generating) (periplasm) (FRUpts2pp)
   beta-D-fructofuranose [periplasm] + phosphonatoenolpyruvate [cytosol] -> beta-D-fructofuranose 6-phosphate(2-) [cytosol] + pyruvate [cytosol]
   Genes: BKNJDOOD_02787 and BKNJDOOD_02788 and BKNJDOOD_02060 and BKNJDOOD_02786 and BKNJDOOD_02061

211. Glucose-6-phosphate transport via phosphate antiport (periplasm) (G6Pt6_2pp)
   D-glucopyranose 6-phosphate(2-) [periplasm] + 2 phosphate [cytosol] -> D-glucopyranose 6-phosphate(2-) [cytosol] + 2 phosphate [periplasm]
   Genes: BKNJDOOD_00413

212. (S)-Propane-1,2-diol facilitated transport (periplasm) (12PPDStpp)
   (S)-propane-1,2-diol [periplasm] <-> (S)-propane-1,2-diol [cytosol]

213. D-glucosamine transport via PEP:Pyr PTS (periplasm) (GAMptspp)
   2-ammonio-2-deoxy-D-glucopyranose [periplasm] + phosphonatoenolpyruvate [cytosol] -> alpha-D-glucosamine 6-phosphate(1-) [cytosol] + pyruvate [cytosol]
   Genes: BKNJDOOD_02061 and BKNJDOOD_02060 and BKNJDOOD_02786 and BKNJDOOD_02788 and BKNJDOOD_02787

214. (R)-Propane-1,2-diol facilitated transport (periplasm) (12PPDRtpp)
   (R)-propane-1,2-diol [periplasm] <-> (R)-propane-1,2-diol [cytosol]

215. KDO(2)-lipid IV A transport via ABC system (periplasm) (K2L4Aabcpp)
   ATP(4-) [cytosol] + H2O [cytosol] + (KDO)2-lipid IVA(6-) [cytosol] -> ADP(3-) [cytosol] + hydron [cytosol] + (KDO)2-lipid IVA(6-) [periplasm] + phosphate [cytosol]
   Genes: BKNJDOOD_03856

216. Fructose-6-phosphate transport via phosphate antiport (periplasm) (F6Pt6_2pp)
   beta-D-fructofuranose 6-phosphate(2-) [periplasm] + 2 phosphate [cytosol] -> beta-D-fructofuranose 6-phosphate(2-) [cytosol] + 2 phosphate [periplasm]
   Genes: BKNJDOOD_00413

217. propanal transport via channel (periplasm) (PPALtpp)
   propanal [cytosol] <-> propanal [periplasm]

218. D-Glucosamine 6-phosphate transport via phosphate antiport (periplasm) (GAM6Pt6_2pp)
   alpha-D-glucosamine 6-phosphate(1-) [periplasm] + 2 phosphate [cytosol] -> alpha-D-glucosamine 6-phosphate(1-) [cytosol] + 2 phosphate [periplasm]
   Genes: BKNJDOOD_00413

219. phosphatidylethanolamine transport via ABC system (n-C16:0, periplasm) (PE160abcpp)
   ATP(4-) [cytosol] + H2O [cytosol] + 1,2-dihexadecanoyl-sn-glycero-3-phosphoethanolamine zwitterion [cytosol] -> ADP(3-) [cytosol] + hydron [cytosol] + 1,2-dihexadecanoyl-sn-glycero-3-phosphoethanolamine zwitterion [periplasm] + phosphate [cytosol]
   Genes: BKNJDOOD_03856

220. 1,2 diacylglycerol transport via flipping (periplasm to cytoplasm, n-C14:0) (12DGR140tipp)
   1,2 ditetradecanoylglycerol [periplasm] -> 1,2 ditetradecanoylglycerol [cytosol]

221. 1,2 diacylglycerol transport via flipping (periplasm to cytoplasm, n-C16:0) (12DGR160tipp)
   1,2-dipalmitoyl-sn-glycerol [periplasm] -> 1,2-dipalmitoyl-sn-glycerol [cytosol]

222. 1,2 diacylglycerol transport via flipping (periplasm to cytoplasm, n-C18:0) (12DGR180tipp)
   1,2-dioctadecanoyl-sn-glycerol [periplasm] -> 1,2-dioctadecanoyl-sn-glycerol [cytosol]

223. phosphatidate transport via ABC system (n-C14:0, periplasm) (PA140abcpp)
   ATP(4-) [cytosol] + H2O [cytosol] + 1,2-dimyrsitoylphosphatidate(2-) [cytosol] -> ADP(3-) [cytosol] + hydron [cytosol] + 1,2-dimyrsitoylphosphatidate(2-) [periplasm] + phosphate [cytosol]
   Genes: BKNJDOOD_03856

224. 1,2 diacylglycerol transport via flipping (periplasm to cytoplasm, n-C12:0) (12DGR120tipp)
   1,2-dilauroyl-sn-glycerol [periplasm] -> 1,2-dilauroyl-sn-glycerol [cytosol]

225. 2-Acyl-sn-glycero-3-phosphoethanolamine (n-C14:0) transporter via facilitated diffusion (periplasm) (2AGPE140tipp)
   PE(0:0/14:0) [periplasm] -> PE(0:0/14:0) [cytosol]
   Genes: BKNJDOOD_01537

226. 2-Acyl-sn-glycero-3-phosphoethanolamine (n-C16:0) transporter via facilitated diffusion (periplasm) (2AGPE160tipp)
   2-hexadecanoyl-sn-glycero-3-phosphoethanolamine zwitterion [periplasm] -> 2-hexadecanoyl-sn-glycero-3-phosphoethanolamine zwitterion [cytosol]
   Genes: BKNJDOOD_01537

227. 2-Acyl-sn-glycero-3-phosphoethanolamine (n-C18:0) transporter via facilitated diffusion (periplasm) (2AGPE180tipp)
   2-octadecanoyl-sn-glycero-3-phosphoethanolamine [periplasm] -> 2-octadecanoyl-sn-glycero-3-phosphoethanolamine [cytosol]
   Genes: BKNJDOOD_01537

228. phosphatidylethanolamine transport via ABC system (n-C18:0, periplasm) (PE180abcpp)
   ATP(4-) [cytosol] + H2O [cytosol] + 1,2-distearoylphosphatidylethanolamine zwitterion [cytosol] -> ADP(3-) [cytosol] + hydron [cytosol] + 1,2-distearoylphosphatidylethanolamine zwitterion [periplasm] + phosphate [cytosol]
   Genes: BKNJDOOD_03856

229. L-Cysteinylglycine (Cys-Gly) transport via ABC system (periplasm) (CGLYabcpp)
   ATP(4-) [cytosol] + L-cysteinylglycine zwitterion [periplasm] + H2O [cytosol] -> ADP(3-) [cytosol] + L-cysteinylglycine zwitterion [cytosol] + hydron [cytosol] + phosphate [cytosol]
   Genes: BKNJDOOD_00568 and BKNJDOOD_00572 and BKNJDOOD_00570 and BKNJDOOD_00575 and BKNJDOOD_00573

230. 1,2 diacylglycerol transport via flipping (periplasm to cytoplasm, n-C16:1) (12DGR161tipp)
   1,2-di-palmitoleoyl-2-sn-glycerol [periplasm] -> 1,2-di-palmitoleoyl-2-sn-glycerol [cytosol]

231. 1,2 diacylglycerol transport via flipping (periplasm to cytoplasm, n-C18:1) (12DGR181tipp)
   1,2-di-[(11Z)-octadecenoyl]glycerol [periplasm] -> 1,2-di-[(11Z)-octadecenoyl]glycerol [cytosol]

232. Na+/Propionate symporter (periplasm) (PPAt4pp)
   sodium(1+) [periplasm] + propionate [periplasm] -> sodium(1+) [cytosol] + propionate [cytosol]
   Genes: BKNJDOOD_03672

233. D-xylonate reversible tranposrt (periplasm) (DXYLONtpp)
   D-xylonate [periplasm] <-> D-xylonate [cytosol]

234. 2-Deoxy-D-glucose transport via PEP:Pyr PTS (periplasm) (2DGLCptspp)
   2-deoxy-D-glucopyranose [periplasm] + phosphonatoenolpyruvate [cytosol] -> 2-deoxy-D-glucopyranose 6-phosphate(2-) [cytosol] + pyruvate [cytosol]
   Genes: BKNJDOOD_02061 and BKNJDOOD_02788 and BKNJDOOD_02786 and BKNJDOOD_02060 and BKNJDOOD_02787

235. arbutin transport via PEP:Pyr PTS (periplasm) (ARBTptspp)
   hydroquinone O-beta-D-glucopyranoside [periplasm] + phosphonatoenolpyruvate [cytosol] -> arbutin 6-phosphate(2-) [cytosol] + pyruvate [cytosol]
   Genes: BKNJDOOD_00361 and BKNJDOOD_02060 and BKNJDOOD_02061

236. pyridoxal import (PYDXtpp)
   pyridoxal [periplasm] -> pyridoxal [cytosol]

237. pyridoxine import (PYDXNtpp)
   pyridoxine [periplasm] -> pyridoxine [cytosol]

238. pyridoxamine import (PYDAMtpp)
   pyridoxaminium(1+) [periplasm] -> pyridoxaminium(1+) [cytosol]

239. chitobiose transport via PEP:Pyr PTS (periplasm) (CHTBSptspp)
   N,N'-diacetylchitobiose [periplasm] + phosphonatoenolpyruvate [cytosol] -> diacetylchitobiose-6'-phosphate(2-) [cytosol] + pyruvate [cytosol]
   Genes: BKNJDOOD_02873 and BKNJDOOD_02874 and BKNJDOOD_02875 and BKNJDOOD_02061 and BKNJDOOD_02060

240. F- efflux transport (Ftpp)
   fluoride [cytosol] -> fluoride [periplasm]
   Genes: BKNJDOOD_04236

241. 2,3-dihydroxypropane 1-sulfonate transporter (DHPStr)
   3-sulfopropanediol(1-) [cytosol] -> 3-sulfopropanediol(1-) [periplasm]
   Genes: BKNJDOOD_00167

242. sulfoquinovose transporter (SQtr)
   6-sulfo-alpha-D-quinovose(1-) [periplasm] -> 6-sulfo-alpha-D-quinovose(1-) [cytosol]
   Genes: BKNJDOOD_00169

243. Quinate transport (periplasm) (QUIN2tpp)
   (-)-quinic acid [periplasm] <-> (-)-quinic acid [cytosol]

244. sn-Glycerol 2-phosphate transport via ABC system (periplasm) (GLYC2Pabcpp)
   ATP(4-) [cytosol] + glycerol 2-phosphate(2-) [periplasm] + H2O [cytosol] -> ADP(3-) [cytosol] + glycerol 2-phosphate(2-) [cytosol] + hydron [cytosol] + phosphate [cytosol]
   Genes: BKNJDOOD_00712 and BKNJDOOD_00708 and BKNJDOOD_00711 and BKNJDOOD_00710

245. cystine efflux transport (CYSItpp)
   L-cystine [cytosol] -> L-cystine [periplasm]
   Genes: BKNJDOOD_00084

246. pseudouridine transport via permease (PSURItpp)
   pseudouridine [periplasm] -> pseudouridine [cytosol]
   Genes: BKNJDOOD_02354

247. Methane Transport(periplasm) (CH4t2pp)
   methane [cytosol] -> methane [periplasm]

248. copper transport out via permease (no H+) (CUt2pp)
   copper(1+) [cytosol] -> copper(1+) [periplasm]
   Genes: BKNJDOOD_00896 or BKNJDOOD_04375 or BKNJDOOD_03197 or BKNJDOOD_04286 or BKNJDOOD_05287 or BKNJDOOD_01456 or BKNJDOOD_04030

249. CO2 transporter via diffusion (periplasm) (CO2tpp)
   CO2 [periplasm] <-> CO2 [cytosol]
   Genes: none (spontaneous)

250. acetaldehyde reversible transport (periplasm) (ACALDtpp)
   acetaldehyde [periplasm] <-> acetaldehyde [cytosol]
   Genes: none (spontaneous)

251. formaldehyde transport via diffusion (periplasm) (FALDtpp)
   formaldehyde [periplasm] <-> formaldehyde [cytosol]
   Genes: none (spontaneous)

252. h2s transport (periplasm) (H2St1pp)
   hydrogen sulfide [cytosol] -> hydrogen sulfide [periplasm]
   Genes: none (spontaneous)

253. hydrogen transport diffusion (periplasm) (H2tpp)
   dihydrogen [periplasm] <-> dihydrogen [cytosol]
   Genes: none (spontaneous)

254. Methanol reversible transport via diffusion (periplasm) (MEOHtrpp)
   methanol [periplasm] <-> methanol [cytosol]
   Genes: none (spontaneous)

255. ethanol reversible transport via diffusion (periplasm) (ETOHtrpp)
   ethanol [periplasm] <-> ethanol [cytosol]
   Genes: none (spontaneous)

256. Dimethyl sulfoxide transport via diffusion (periplasm) (DMSOtpp)
   dimethyl sulfoxide [periplasm] <-> dimethyl sulfoxide [cytosol]
   Genes: none (spontaneous)

257. Galactitol transport via PEP:Pyr PTS (periplasm) (GALTptspp)
   galactitol [periplasm] + phosphonatoenolpyruvate [cytosol] -> galactitol 1-phosphate(2-) [cytosol] + pyruvate [cytosol]
   Genes: GAP

258. arsenite efflux via ATP hydrolysis (periplasm) (ASO3t8pp), EC 3.6.3.16
   arsenite(3-) [cytosol] + ATP(4-) [cytosol] + H2O [cytosol] -> ADP(3-) [cytosol] + arsenite(3-) [periplasm] + hydron [cytosol] + phosphate [cytosol]
   Genes: GAP

259. Na+/ 2,3-Dioxo-L-gulonate symport (periplasm) (23DOGULNt4pp)
   2,3-diketogulonate [periplasm] + sodium(1+) [periplasm] -> 2,3-diketogulonate [cytosol] + sodium(1+) [cytosol]
   Genes: GAP

260. methylpshophonic acid abc transporter (MEPNabcpp)
   ATP(4-) [cytosol] + H2O [cytosol] + methylphosphonate(1-) [periplasm] -> ADP(3-) [cytosol] + hydron [cytosol] + methylphosphonate(1-) [cytosol] + phosphate [cytosol]
   Genes: GAP

261. L-valine transport via ABC system (periplasm) (VALabcpp)
   ATP(4-) [cytosol] + H2O [cytosol] + L-valine zwitterion [periplasm] -> ADP(3-) [cytosol] + hydron [cytosol] + phosphate [cytosol] + L-valine zwitterion [cytosol]
   Genes: BKNJDOOD_00702 and BKNJDOOD_00704 and BKNJDOOD_00697 and BKNJDOOD_00705 and BKNJDOOD_00706

262. L-valine transport out via proton antiport (periplasm) (VALt3pp)
   hydron [periplasm] + L-valine zwitterion [cytosol] -> hydron [cytosol] + L-valine zwitterion [periplasm]
   Genes: (BKNJDOOD_01812 and BKNJDOOD_01813) or BKNJDOOD_05312

263. L-valine reversible transport via proton symport (periplasm) (VALt2rpp)
   hydron [periplasm] + L-valine zwitterion [periplasm] -> hydron [cytosol] + L-valine zwitterion [cytosol]
   Genes: BKNJDOOD_04453

264. L-cysteine uptake via ABC system (periplasm) (CYSabcpp), EC 3.6.3.21
   ATP(4-) [cytosol] + L-cysteine zwitterion [periplasm] + H2O [cytosol] -> ADP(3-) [cytosol] + L-cysteine zwitterion [cytosol] + hydron [cytosol] + phosphate [cytosol]
   Genes: BKNJDOOD_02684 and BKNJDOOD_02681 and BKNJDOOD_02685

265. L-cysteine export via ABC system (cytoplasm to periplasm) (CYSabc2pp), EC 3.6.3.21
   ATP(4-) [cytosol] + L-cysteine zwitterion [cytosol] + H2O [cytosol] -> ADP(3-) [cytosol] + L-cysteine zwitterion [periplasm] + hydron [cytosol] + phosphate [cytosol]
   Genes: BKNJDOOD_03886 and BKNJDOOD_03887

266. L-cysteine export via facilitated transport (CYStpp)
   L-cysteine zwitterion [cytosol] -> L-cysteine zwitterion [periplasm]
   Genes: BKNJDOOD_01897 or BKNJDOOD_03064

267. L-leucine transport via ABC system (periplasm) (LEUabcpp)
   ATP(4-) [cytosol] + H2O [cytosol] + L-leucine zwitterion [periplasm] -> ADP(3-) [cytosol] + hydron [cytosol] + L-leucine zwitterion [cytosol] + phosphate [cytosol]
   Genes: (BKNJDOOD_00705 and BKNJDOOD_00697 and BKNJDOOD_00702 and BKNJDOOD_00706 and BKNJDOOD_00704) or (BKNJDOOD_00701 and BKNJDOOD_00704 and BKNJDOOD_00705 and BKNJDOOD_00702 and BKNJDOOD_00706)

268. L-leucine transport out via proton antiport (periplasm) (LEUt3pp)
   hydron [periplasm] + L-leucine zwitterion [cytosol] -> hydron [cytosol] + L-leucine zwitterion [periplasm]
   Genes: BKNJDOOD_02803 or BKNJDOOD_05312

269. L-leucine reversible transport via proton symport (periplasm) (LEUt2rpp)
   hydron [periplasm] + L-leucine zwitterion [periplasm] -> hydron [cytosol] + L-leucine zwitterion [cytosol]
   Genes: BKNJDOOD_04453

270. L-methionine transport via ABC system (periplasm) (METabcpp)
   ATP(4-) [cytosol] + H2O [cytosol] + L-methionine [periplasm] -> ADP(3-) [cytosol] + hydron [cytosol] + L-methionine [cytosol] + phosphate [cytosol]
   Genes: BKNJDOOD_04632 and BKNJDOOD_04633 and BKNJDOOD_04631

271. L-methionine tranport out via proton antiport (periplasm) (METt3pp)
   hydron [periplasm] + L-methionine [cytosol] -> hydron [cytosol] + L-methionine [periplasm]
   Genes: BKNJDOOD_02803 or BKNJDOOD_05312

272. L-serine via sodium symport (periplasm) (SERt4pp)
   sodium(1+) [periplasm] + L-serine [periplasm] -> sodium(1+) [cytosol] + L-serine [cytosol]
   Genes: BKNJDOOD_01106

273. L-serine export via facilitated transport (SERtpp)
   L-serine [cytosol] -> L-serine [periplasm]
   Genes: BKNJDOOD_03064

274. L-serine reversible transport via proton symport (periplasm) (SERt2rpp)
   hydron [periplasm] + L-serine [periplasm] -> hydron [cytosol] + L-serine [cytosol]
   Genes: BKNJDOOD_01681 or BKNJDOOD_01080

275. L-isoleucine transport via ABC system (periplasm) (ILEabcpp)
   ATP(4-) [cytosol] + H2O [cytosol] + L-isoleucine zwitterion [periplasm] -> ADP(3-) [cytosol] + hydron [cytosol] + L-isoleucine zwitterion [cytosol] + phosphate [cytosol]
   Genes: BKNJDOOD_00704 and BKNJDOOD_00705 and BKNJDOOD_00697 and BKNJDOOD_00702 and BKNJDOOD_00706

276. L-isoleucine transport out via proton antiport (periplasm) (ILEt3pp)
   hydron [periplasm] + L-isoleucine zwitterion [cytosol] -> hydron [cytosol] + L-isoleucine zwitterion [periplasm]
   Genes: BKNJDOOD_05312

277. L-isoleucine reversible transport via proton symport (periplasm) (ILEt2rpp)
   hydron [periplasm] + L-isoleucine zwitterion [periplasm] -> hydron [cytosol] + L-isoleucine zwitterion [cytosol]
   Genes: BKNJDOOD_04453

278. spermidine transport via ABC system (periplasm) (SPMDabcpp), EC 3.6.3.31
   ATP(4-) [cytosol] + H2O [cytosol] + spermidine(3+) [periplasm] -> ADP(3-) [cytosol] + hydron [cytosol] + phosphate [cytosol] + spermidine(3+) [cytosol]
   Genes: (BKNJDOOD_03513 and BKNJDOOD_03511 and BKNJDOOD_03512 and BKNJDOOD_03510) or (BKNJDOOD_03135 and BKNJDOOD_03136 and BKNJDOOD_03138 and BKNJDOOD_03139)

279. spermidine transport out via proton antiport (periplasm) (SPMDt3pp)
   hydron [periplasm] + spermidine(3+) [cytosol] -> hydron [cytosol] + spermidine(3+) [periplasm]
   Genes: BKNJDOOD_03024 and BKNJDOOD_03025

280. Reduced glutathione via ABC system (periplasm) (GTHRDabcpp)
   ATP(4-) [cytosol] + glutathionate(1-) [periplasm] + H2O [cytosol] -> ADP(3-) [cytosol] + glutathionate(1-) [cytosol] + hydron [cytosol] + phosphate [cytosol]
   Genes: BKNJDOOD_04002 and BKNJDOOD_04004 and BKNJDOOD_04005 and BKNJDOOD_04000

281. glutathione export via ABC system (cytoplasm to periplasm) (GTHRDabc2pp)
   ATP(4-) [cytosol] + glutathionate(1-) [cytosol] + H2O [cytosol] -> ADP(3-) [cytosol] + glutathionate(1-) [periplasm] + hydron [cytosol] + phosphate [cytosol]
   Genes: BKNJDOOD_03887 and BKNJDOOD_03886

282. beta-alanine transport in via proton symport (periplasm) (BALAt2pp)
   beta-alanine [periplasm] + hydron [periplasm] -> beta-alanine [cytosol] + hydron [cytosol]
   Genes: BKNJDOOD_05224

283. D-alanine transport in via proton symport (periplasm) (DALAt2pp)
   D-alanine [periplasm] + hydron [periplasm] -> D-alanine [cytosol] + hydron [cytosol]
   Genes: BKNJDOOD_05224

284. thymine transport out via proton antiport (periplasm) (THYMt3pp)
   hydron [periplasm] + thymine [cytosol] -> hydron [cytosol] + thymine [periplasm]

285. ethanolamine transport in via proton symport (ETHAt2pp)
   ethanolaminium(1+) [periplasm] + hydron [periplasm] -> ethanolaminium(1+) [cytosol] + hydron [cytosol]

286. L-alanyl-L-glutamate transport in via proton symport (periplasm) (LALALGLUtpp)
   L-alanyl-L-glutamate(1-) [periplasm] + hydron [periplasm] -> L-alanyl-L-glutamate(1-) [cytosol] + hydron [cytosol]
   Genes: BKNJDOOD_02984 or BKNJDOOD_00652 or BKNJDOOD_05326 or BKNJDOOD_04142

287. L-alanyl-D-glutamate transport in via proton symport (periplasm) (LALADGLUtpp)
   L-alanyl-D-glutamate(1-) [periplasm] + hydron [periplasm] -> L-alanyl-D-glutamate(1-) [cytosol] + hydron [cytosol]
   Genes: BKNJDOOD_04142 or BKNJDOOD_02984 or BKNJDOOD_00652 or BKNJDOOD_05326

288. Biotin transport via proton symport (periplasm) (BTNt2ipp)
   biotinate [periplasm] + hydron [periplasm] -> biotinate [cytosol] + hydron [cytosol]

289. D-tartrate transport via proton symport (3 H) (periplasm) (TARTt2_3pp)
   3 hydron [periplasm] + D-tartrate(2-) [periplasm] -> 3 hydron [cytosol] + D-tartrate(2-) [cytosol]
   Genes: BKNJDOOD_05345

290. quorum signal AI-2 exporter (AI2tpp)
   (2R,4S)-2-methyltetrahydrofuran-2,3,3,4-tetrol [cytosol] -> (2R,4S)-2-methyltetrahydrofuran-2,3,3,4-tetrol [periplasm]
   Genes: BKNJDOOD_03023

291. autoinducer-2 ABC transporter (AI2abcpp)
   ATP(4-) [cytosol] + H2O [cytosol] + (2R,4S)-2-methyltetrahydrofuran-2,3,3,4-tetrol [periplasm] -> ADP(3-) [cytosol] + hydron [cytosol] + (2R,4S)-2-methyltetrahydrofuran-2,3,3,4-tetrol [cytosol] + phosphate [cytosol]
   Genes: GAP

292. 4-hydroxybenzoate transport out via antiporter (4HBZt3pp)
   4-hydroxybenzoate [cytosol] + hydron [periplasm] -> 4-hydroxybenzoate [periplasm] + hydron [cytosol]
   Genes: BKNJDOOD_00961 and BKNJDOOD_00960

293. uric acid transporter (URATEtpp)
   hydron [periplasm] + 7H-purine-2,6,8-triol [periplasm] -> hydron [cytosol] + 7H-purine-2,6,8-triol [cytosol]
   Genes: BKNJDOOD_01492

294. D-xylose transport in via proton symport (periplasm) (XYLt2pp)
   hydron [periplasm] + D-xylopyranose [periplasm] -> hydron [cytosol] + D-xylopyranose [cytosol]
   Genes: GAP

295. L-xylulose transport in via proton symport (periplasm) (XYLUt2pp)
   hydron [periplasm] + L-xylulose [periplasm] -> hydron [cytosol] + L-xylulose [cytosol]
   Genes: GAP

296. Cyanate transport via proton symport (periplasm) (CYNTt2pp)
   cyanate [periplasm] + hydron [periplasm] -> cyanate [cytosol] + hydron [cytosol]
   Genes: GAP

297. S-methylmethionine permease (periplasm) (MMETt2pp)
   hydron [periplasm] + S-methyl-L-methionine [periplasm] -> hydron [cytosol] + S-methyl-L-methionine [cytosol]
   Genes: GAP

298. Fructoselysine transport via proton symport (periplasm) (FRULYSt2pp)
   fructosyllysine(1+) [periplasm] + hydron [periplasm] -> fructosyllysine(1+) [cytosol] + hydron [cytosol]
   Genes: GAP

299. psicoselysine transport via proton symport (periplasm) (PSCLYSt2pp)
   hydron [periplasm] + psicosyllysine(1+) [periplasm] -> hydron [cytosol] + psicosyllysine(1+) [cytosol]
   Genes: GAP

300. L-galactonate transport via proton symport (periplasm) (GALCTNLt2pp)
   L-galactonate [periplasm] + hydron [periplasm] -> L-galactonate [cytosol] + hydron [cytosol]
   Genes: GAP

301. cholate transport via proton antiport (CHOLATEtpp)
   Cholate c [cytosol] + hydron [periplasm] -> Cholate c [periplasm] + hydron [cytosol]
   Genes: GAP